# Cardiolipin Biosynthesis CL(18:2(9Z,12Z)/22:5(7Z,10Z,13Z,16Z,19Z)/18:0/18:4(6Z,9Z,12Z,15Z)) (SMP0218709)

Organism: Homo sapiens
Category: Metabolite Pathway / Metabolic

## Description
Cardiolipin (CL) is an important component of the inner mitochondrial membrane where it constitutes about 20% of the total lipid composition. It is essential for the optimal function of numerous enzymes that are involved in mitochondrial energy metabolism (Wikipedia). Cardiolipin biosynthesis occurs mainly in the mitochondria, but there also exists an alternative synthesis route for CDP-diacylglycerol that takes place in the endoplasmic reticulum. This second route may supplement this pathway. All membrane-localized enzymes are coloured dark green in the image. First, dihydroxyacetone phosphate (or glycerone phosphate) from glycolysis is used by the cytosolic enzyme glycerol-3-phosphate dehydrogenase [NAD(+)] to synthesize sn-glycerol 3-phosphate. Second, the mitochondrial outer membrane enzyme glycerol-3-phosphate acyltransferase esterifies an acyl-group to the sn-1 position of sn-glycerol 3-phosphate to form 1-acyl-sn-glycerol 3-phosphate (lysophosphatidic acid or LPA). Third, the enzyme 1-acyl-sn-glycerol-3-phosphate acyltransferase converts LPA into phosphatidic acid (PA or 1,2-diacyl-sn-glycerol 3-phosphate) by esterifying an acyl-group to the sn-2 position of the glycerol backbone. PA is then transferred to the inner mitochondrial membrane to continue cardiolipin synthesis. Fourth, magnesium-dependent phosphatidate cytidylyltransferase catalyzes the conversion of PA into CDP-diacylglycerol. Fifth, CDP-diacylglycerol--glycerol-3-phosphate 3-phosphatidyltransferase synthesizes phosphatidylglycerophosphate (PGP). Sixth, phosphatidylglycerophosphatase and protein-tyrosine phosphatase dephosphorylates PGP to form phosphatidylglycerol (PG). Last, cardiolipin synthase catalyzes the synthesis of cardiolipin by transferring a phosphatidyl group from a second CDP-diacylglycerol to PG. It requires a divalent metal cation cofactor.

## References
PMID 16678169, PMID 21173190, PMID 18238778, PMID 16460752, PMID 24549054, PMID 7772607, PMID 14702039, PMID 17974005